Phenylobacterium-zucineum (paromita98/RECONSTRUCTION-OF-GENOME-SCALE-METABOLIC-MODEL): L-ornithine biosynthesis II
Organism: Phenylobacterium zucineum
5 reactions and 3 genes.

reaction | equation | compartment | EC | gene rule | PMID
rxn00467_c0: L-Ornithine:2-oxo-acid aminotransferase | 2-Oxoglutarate + Ornithine ⇌ L-Glutamate + L-Glutamate5-semialdehyde | cytosol | 2.6.1.13 | NC_011144_1_3362538_3361387 or NC_011144_1_3536995_3538185 | -
rxn00179_c0: ATP:L-glutamate 5-phosphotransferase | ATP + L-Glutamate ⇌ ADP + L-Glutamyl 5-phosphate | cytosol | 2.7.2.11 | NC_011144_1_254503_253418 | -
rxn02373_c0: L-glutamate-5-semialdehyde:NADP+ 5-oxidoreductase (phosphorylating) | H+ + NADPH + L-Glutamyl 5-phosphate → Phosphate + NADP + L-Glutamate5-semialdehyde | cytosol | 1.2.1.41 | - | -
rxn00468_c0: L-ornithine:2-oxoglutarate aminotransferase | 2-Oxoglutarate + Ornithine → H+ + H2O + L-Glutamate + 3,4-Dihydro-2H-Pyrrole-2-carboxylate | cytosol | 2.6.1.13 | NC_011144_1_3362538_3361387 or NC_011144_1_3536995_3538185 | -
rxn02990_c0: (S)-4-Amino-5-oxopentanoate:NADP+ 5-oxidoreductase | NADPH + L-Glutamyl 1-phosphate → Phosphate + NADP + L-Glutamate1-semialdehyde | cytosol | 1.2.1.41 | - | -